Pathway: Nonribosomal peptide structures - Enterococcus faecium T110
KEGG pathway eft01054
Organism: Enterococcus faecium T110 (Prokaryotes > Bacteria > Bacilli > Enterococcus)
Projected from a reference pathway through KEGG orthologs, so not all of it need apply to this organism.
Class: Metabolism > Metabolism of terpenoids and polyketides

Genes:
M395_05780: aspartate racemase [K01779; EC 5.1.1.13]
